One subsystem of SRR9205866.asm1 (Gibbons-Lab/2021_microbiome_course_data), a genome-scale metabolic model of an organism or community that the file does not name: 4 reactions and 1 gene.
The model file names no subsystems; reactions are grouped by the subsystem or pathway that their identifiers have in BiGG, VMH, KEGG or MetaCyc, so a group may be only a fragment of its pathway.

1. Cadmium  Cd2  transport out via proton antiport  cytosolexternal
   Cadmium [cytosol] + H+ [periplasm] => Cadmium [extracellular space] + H+ [cytosol]
   Genes: k141_104_143

2. Cadmium  Cd2  transport out via proton antiport  periplasmexternal
   Cadmium [periplasm] + H+ [periplasm] => Cadmium [extracellular space] + H+ [cytosol]
   Genes: k141_104_143

3. Zinc  Zn2  transport out via proton antiport  cytosolexternal
   H+ [periplasm] + Zinc [cytosol] => H+ [cytosol] + Zinc [extracellular space]
   Genes: k141_104_143

4. Zinc  Zn2  transport out via proton antiport  periplasmexternal
   H+ [periplasm] + Zinc [periplasm] => H+ [cytosol] + Zinc [extracellular space]
   Genes: k141_104_143

Subsystem: Heavy Metal Tolerance